KBase model GCF_001548075.1: genome-scale metabolic model of Rhodovulum sulfidophilum

The model has 1264 reactions, 1154 metabolites and 916 genes. Metabolites by compartment: cytosol 1062, extracellular space 92.
The model file names no subsystems; reactions are grouped by the subsystem or pathway that their identifiers have in BiGG, VMH, KEGG or MetaCyc, so a group may be only a fragment of its pathway.

Subsystems (reactions, genes):
- Reactions with no subsystem: 210, 204
- Glycerophospholipid metabolism: 98, 18
- Exchange and demand reactions: 95, 0
- Purine metabolism: 68, 52
- Transport: 57, 80
- Pyrimidine metabolism: 48, 38
- Porphyrin and chlorophyll metabolism: 44, 38
- Transport, Inner Membrane: 32, 52
- Fatty acid biosynthesis: 29, 23
- Glycine, serine and threonine metabolism: 25, 33
- Valine, leucine and isoleucine degradation: 22, 32
- Glycolysis / Gluconeogenesis: 22, 38
- Arginine and proline metabolism: 21, 23
- Phenylalanine, tyrosine and tryptophan biosynthesis: 19, 18
- Lipopolysaccharide biosynthesis: 18, 8
- Fatty acid elongation: 17, 15
- Histidine metabolism: 16, 25
- Terpenoid backbone biosynthesis: 16, 11
- Glyoxylate and dicarboxylate metabolism: 15, 18
- Pentose phosphate pathway: 15, 13
- Cysteine and methionine metabolism: 14, 17
- Nicotinate and nicotinamide metabolism: 14, 9
- Folate biosynthesis: 13, 11
- Oxidative Phosphorylation: 13, 22
- Alanine, aspartate and glutamate metabolism: 13, 17
- Ubiquinone and other terpenoid-quinone biosynthesis: 13, 11
- Vitamin B6 metabolism: 11, 8
- Citrate cycle (TCA cycle): 11, 9
- Pantothenate and CoA biosynthesis: 11, 10
- Propanoate metabolism: 11, 13
- Lysine biosynthesis: 10, 7
- Pyruvate metabolism: 10, 15
- Lipopolysaccharide Biosynthesis / Recycling: 10, 0
- Riboflavin metabolism: 9, 6
- Valine, leucine and isoleucine biosynthesis: 9, 8
- One carbon pool by folate: 8, 6
- Inorganic Ion Transport and Metabolism: 8, 16
- Peptidoglycan biosynthesis: 7, 4
- Starch and sucrose metabolism: 7, 5
- Pentose and glucuronate interconversions: 7, 9
- Thiamine metabolism: 7, 6
- Glutathione metabolism: 6, 11
- Fructose and mannose metabolism: 6, 7
- Streptomycin biosynthesis: 6, 6
- Amino sugar and nucleotide sugar metabolism: 6, 7
- beta-Alanine metabolism: 5, 15
- Alternate Carbon Metabolism: 5, 5
- Fatty Acid Degradation: 5, 16
- Tryptophan metabolism: 4, 4
- Nitrogen metabolism: 4, 5
- Cofactor and Prosthetic Group Biosynthesis: 4, 7
- Naphthalene degradation: 4, 2
- Carbon fixation in photosynthetic organisms: 4, 6
- Lysine degradation: 4, 6
- Benzoate degradation: 3, 4
- Carotenoid biosynthesis: 3, 1
- Phenylalanine metabolism: 3, 9
- Sulfur metabolism: 3, 3
- D-Alanine metabolism: 3, 2
- D-Glutamine and D-glutamate metabolism: 3, 3
- Synthesis and degradation of ketone bodies: 3, 7
- Glycerolipid metabolism: 3, 10
- glycerol-3-phosphate to cytochrome bo oxidase electron transfer: 2, 1
- Tyrosine metabolism: 2, 1
- Transport, extracellular: 2, 1
- Taurine and hypotaurine metabolism: 2, 3
- Transport, Vacuolar: 2, 5
- Inositol phosphate metabolism: 2, 1
- Methane metabolism: 2, 3
- Aminobenzoate degradation: 2, 6
- Galactose metabolism: 2, 4
- superpathway of chorismate metabolism: 2, 1
- Butanoate metabolism: 2, 8
- Citric Acid Cycle: 2, 4
- L-idonate degradation: 2, 2
- Biotin metabolism: 2, 2
- adenosylcobalamin biosynthesis II (aerobic): 2, 2
- aerobic respiration I (cytochrome c): 2, 5
- long-chain fatty acid activation: 2, 6
- Lipid A-core biosynthesis (E. coli K-12): 2, 0
- Biosynthesis of siderophore group nonribosomal peptides: 1, 1
- superpathway of (Kdo)2-lipid A biosynthesis: 1, 1
- (aminomethyl)phosphonate degradation: 1, 1
- Cysteine Metabolism: 1, 2
- Polycyclic aromatic hydrocarbon degradation: 1, 1
- Purine and Pyrimidine Biosynthesis: 1, 1
- Cyanoamino acid metabolism: 1, 3
- superpathway of phospholipid biosynthesis I (bacteria): 1, 2
- Peptidoglycan Metabolism: 1, 1
- superoxide radicals degradation: 1, 1
- Dioxin degradation: 1, 1
- Oxidoreduction of electron transfer metabolites: 1, 14
- rubber biosynthesis: 1, 1
- Alanine and Aspartate Metabolism: 1, 2
- ATP biosynthesis: 1, 6
- enterobacterial common antigen biosynthesis: 1, 1
- Selenocompound metabolism: 1, 1
- 1,2-propanediol biosynthesis from lactate (engineered): 1, 1
- L-valine degradation I: 1, 2
- Valine, leucine, and isoleucine metabolism: 1, 8
- Carbon fixation pathways in prokaryotes: 1, 4
- superpathway of cytosolic glycolysis (plants), pyruvate dehydrogenase and TCA cycle: 1, 3
- Channel-type facilitator: 1, 6
- Styrene degradation: 1, 1
- trehalose biosynthesis I: 1, 2
- Nucleotide Metabolism: 1, 1
- superpathway of histidine, purine, and pyrimidine biosynthesis: 1, 1
- Transport, Outer Membrane Porin: 1, 3
- pentose phosphate pathway (oxidative branch) I: 1, 1
- Fatty acid activation: 1, 6
- Xylene degradation: 1, 1
- L-lysine biosynthesis I: 1, 0
- L-leucine degradation I: 1, 0
- Fatty acid synthesis: 1, 0
- Lipids: 1, 0
- Teichoic acid biosynthesis: 1, 0
- Toluene degradation: 1, 0
- Threonine and Lysine Metabolism: 1, 0

Biomass reaction GramNegativeBiomass auto biomass: 35.5403 H2O + 40.1102 ATP + 0.00309647 NAD + 0.00309647 NADP + 0.00309647 CoA + 0.00309647 FAD + 0.00309647 Pyridoxal phosphate + 0.00309647 S-Adenosyl-L-methionine + 0.219088 L-Glutamate + 0.00309647 Heme + 0.00309647 Mn2+ + 0.50987 Glycine + 0.00309647 Zn2+ + 0.427934 L-Alanine + 0.135407 GTP + 0.285438 L-Lysine + 0.200831 L-Aspartate + 0.00309647 GSH + 0.00309647 Sulfate + 0.246697 L-Arginine + 0.0841036 CTP + 0.219088 L-Glutamine + 0.179456 L-Serine + 0.00309647 TPP + 0.00309647 Cu2+ + 0.127801 L-Methionine + 0.0908319 UTP + 0.00309647 Ca2+ + 0.0472019 L-Tryptophan + 0.154519 L-Phenylalanine + 0.120677 L-Tyrosine + 0.0761465 L-Cysteine + 0.00309647 Tetrahydrofolate + 0.00309647 Cl- + 0.375389 L-Leucine + 0.0106038 dATP + 0.00309647 Putrescine + 0.0792636 L-Histidine + 0.184355 L-Proline + 0.200831 L-Asparagine + 0.00309647 Co2+ + 0.352233 L-Valine + 0.211073 L-Threonine + 0.00309647 Calomide + 0.00309647 10-Formyltetrahydrofolate + 0.00309647 K+ + 0.00309647 Riboflavin + 0.0214319 dGTP + 0.00309647 Mg + 0.00309647 Spermidine + 0.241799 L-Isoleucine + 0.00309647 5-Methyltetrahydrofolate + 0.0214319 dCTP + 0.0106038 TTP + 0.00309647 Siroheme + 0.0250106 Bactoprenyl diphosphate + 0.00309647 Fe2+ + 0.00309647 fe3 + 0.00309647 ACP + 0.00309647 2-Demethylmenaquinone 8 + 0.0250106 core oligosaccharide lipid A + 0.00309647 Menaquinone 8 + 0.010648 phosphatidylethanolamine dioctadecanoyl + 0.010648 Phosphatidylglycerol dioctadecanoyl + 0.00309647 Ubiquinone-8 + 0.0250106 Peptidoglycan polymer (n subunits) + 0.010648 Diisoheptadecanoylphosphatidylethanolamine + 0.010648 Dianteisoheptadecanoylphosphatidylethanolamine + 0.010648 Diisoheptadecanoylphosphatidylglycerol + 0.010648 Dianteisoheptadecanoylphosphatidylglycerol + 0.010648 Stearoylcardiolipin (B. subtilis) + 0.010648 Isoheptadecanoylcardiolipin (B. subtilis) + 0.010648 Anteisoheptadecanoylcardiolipin (B. subtilis) + Protein biosynthesis + DNA replication + RNA transcription => 40 ADP + 39.9969 Phosphate + 0.48459 PPi + 40 H+ + 0.00309647 Dimethylbenzimidazole + 0.00309647 Cobinamide + Biomass + 0.00309647 apo-ACP + 0.0250106 Peptidoglycan polymer (n-1 subunits)